Glycolysis in an organism or community that the file does not name
Subsystem of ipbe_blood_stanway2019 (maureencarey/paradigm), a genome-scale metabolic model of an organism or community that the file does not name. It holds 12 reactions and 11 genes.

- ATP + D-Glucose <=> ADP + D-Glucose 6-phosphate in the cytosol. ATP:D-glucose 6-phosphotransferase (EC 2.7.1.1, 2.7.1.2), encoded by PBANKA_1122900.
- D-Glucose 6-phosphate <=> D-Fructose 6-phosphate in the cytosol. alpha-D-Glucose 6-phosphate ketol-isomerase (EC 5.3.1.9), encoded by PBANKA_1008800.
- D-Glucose 1-phosphate <=> D-Glucose 6-phosphate in the cytosol. alpha-D-glucose 1,6-phosphomutase (EC 5.4.2.2, 5.4.2.5), encoded by PBANKA_1210900 or putative_PBANKA_0715500.
- 2-Phospho-D-glycerate <=> H2O + Phosphoenolpyruvate in the cytosol. 2-phospho-D-glycerate hydro-lyase (phosphoenolpyruvate-forming) (EC 4.2.1.11), encoded by PBANKA_1214300.
- ADP + Phosphoenolpyruvate => ATP + Pyruvate in the cytosol. ATP:pyruvate 2-O-phosphotransferase (EC 2.7.1.40), encoded by PBANKA_1125600.
- D-Fructose 1,6-bisphosphate <=> Glycerone phosphate + D-Glyceraldehyde 3-phosphate in the cytosol. D-fructose-1,6-bisphosphate D-glyceraldehyde-3-phosphate-lyase (glycerone-phosphate-forming) (EC 4.1.2.13), encoded by PBANKA_1308600.
- D-Glyceraldehyde 3-phosphate <=> Glycerone phosphate in the cytosol. D-glyceraldehyde-3-phosphate aldose-ketose-isomerase (EC 5.3.1.1), encoded by PBANKA_0806500.
- NAD+ + Orthophosphate + D-Glyceraldehyde 3-phosphate <=> NADH + 3-Phospho-D-glyceroyl phosphate in the cytosol. D-glyceraldehyde-3-phosphate:NAD+ oxidoreductase (phosphorylating) (EC 1.2.1.12, 1.2.1.59), encoded by PBANKA_1326400.
- 3-Phospho-D-glyceroyl phosphate <=> H+ + 2,3-Bisphospho-D-glycerate in the cytosol. 3-phospho-D-glycerate 1,2-phosphomutase (EC 5.4.2.4), encoded by PBANKA_0928100.
- H2O + 2,3-Bisphospho-D-glycerate => Orthophosphate + H+ + 3-Phospho-D-glycerate in the cytosol. 2,3-bisphospho-D-glycerate 2-phosphohydrolase (EC 3.1.3.13), encoded by PBANKA_0928100.
- ATP + H+ + 3-Phospho-D-glycerate => ADP + 3-Phospho-D-glyceroyl phosphate in the cytosol. ATP:3-phospho-D-glycerate 1-phosphotransferase (EC 2.7.2.3), encoded by PBANKA_0823400.
- 2-Phospho-D-glycerate <=> 3-Phospho-D-glycerate in the cytosol. 2-Phospho-D-glycerate 2,3-phosphomutase (EC 5.4.2.11, 5.4.2.12), encoded by PBANKA_0928100.

Genes: PBANKA_1125600, PBANKA_1122900, PBANKA_1214300, PBANKA_0806500, PBANKA_1326400, PBANKA_1308600, PBANKA_0823400, PBANKA_0928100, PBANKA_1008800, PBANKA_1210900, putative_PBANKA_0715500